AGORA2 Fusobacterium nucleatum subsp animalis 7 1: Nucleotide salvage pathway
Organism: Fusobacterium nucleatum subsp animalis 7 1
4 reactions and 5 genes.

1. Adenine Phosphoribosyltransferase (ADPT), EC 2.4.2.7, 2.4.2.8
   Adenine + 5-Phospho-alpha-D-ribose 1-diphosphate -> AMP + Diphosphate  (cytosol)
   Genes: 457405.3.peg.1764 or 457405.3.peg.2258

2. Guanine Phosphoribosyltransferase (GUAPRT), EC 2.4.2.22, 2.4.2.7, 2.4.2.8
   Guanine + 5-Phospho-alpha-D-ribose 1-diphosphate -> GMP + Diphosphate  (cytosol)
   Genes: 457405.3.peg.285

3. Hypoxanthine Phosphoribosyltransferase (Hypoxanthine) (HXPRT), EC 2.4.2.8
   Hypoxanthine + 5-Phospho-alpha-D-ribose 1-diphosphate -> IMP + Diphosphate  (cytosol)
   Genes: 457405.3.peg.285

4. uracil phosphoribosyltransferase (UPPRT), EC 2.4.2.9
   5-Phospho-alpha-D-ribose 1-diphosphate + uracil -> Diphosphate + UMP  (cytosol)
   Genes: 457405.3.peg.1820 or (457405.3.peg.1820 and 457405.3.peg.892)